Nitrogen metabolism in Chlorobium phaeobacteroides (strain BS1)
Subsystem of Path2Models BMID000000141762, a genome-scale metabolic model of Chlorobium phaeobacteroides (strain BS1). It holds 17 reactions and 29 genes.
The model assigns no subsystems; reactions are grouped by the KEGG pathway of their KEGG reaction, so a group may be only a fragment of its pathway. Arrows are two-way because the pipeline did not curate directions.

reaction | equation | compartment | EC | gene rule | PMID
MNXR32767_i: L-Glutamate:ammonia ligase (ADP-forming) | H(+) + L-glutamine zwitterion + ADP + phosphate <-> NH4(+) + ATP + L-glutamate | intracellular | 6.3.1.2 | Cphamn1_0953 or MetaCyc_GHME_978_MONOMER | -
MNXR31609_i: L-Glutamate:NADP+ oxidoreductase (transaminating) | H(+) + 2-oxoglutarate + L-glutamine zwitterion + NADPH <-> NADP(+) + 2 L-glutamate | intracellular | 1.4.1.13 | Cphamn1_0673 or Cphamn1_1110 or MetaCyc_GHME_477_MONOMER or MetaCyc_GHME_695_MONOMER or MetaCyc_GHME_2514_MONOMER | -
MNXR31608_i: L-glutamate:NAD+ oxidoreductase (transaminating) | H(+) + NADH(2-) + 2-oxoglutarate + L-glutamine zwitterion <-> NAD(+) + 2 L-glutamate | intracellular | 1.4.1.14 | Cphamn1_0673 or Cphamn1_1110 or MetaCyc_GHME_695_MONOMER | -
MNXR35431_i: L-glutamate:ferredoxin oxidoreductase (transaminating) | 2 H(+) + 2 reduced ferredoxin + 2-oxoglutarate + L-glutamine zwitterion <-> 2 oxidized ferredoxin + 2 L-glutamate | intracellular | 1.4.7.1 | Cphamn1_0672 or MetaCyc_GHME_695_MONOMER or MetaCyc_GHME_2368_MONOMER or MetaCyc_GHME_694_MONOMER | -
MNXR56267_i: reduced ferredoxin:dinitrogen oxidoreductase (ATP-hydrolysing) | 8 H(+) + 8 reduced ferredoxin + 16 H2O + 16 ATP + dinitrogen <-> 2 NH4(+) + 8 oxidized ferredoxin + 16 ADP + 16 phosphate + H2 | intracellular | 1.18.6.1 | Cphamn1_1751 or Cphamn1_1754 or Cphamn1_1755 or MetaCyc_GHME_962_MONOMER or MetaCyc_GHME_1796_MONOMER or MetaCyc_GHME_1799_MONOMER or MetaCyc_GHME_1800_MONOMER or MetaCyc_GHME_1801_MONOMER or MetaCyc_GHME_1802_MONOMER or MetaCyc_GHME_2310_MONOMER | -
MNXR7602_i: nitrite:ferredoxin oxidoreductase | nitrite + 2 oxidized ferredoxin + H2O <-> 2 reduced ferredoxin + nitrate | intracellular | 1.7.7.2 | MetaCyc_GHME_1898_MONOMER | -
MNXR6576_i: nitrite:NADP+ oxidoreductase | H(+) + nitrate + NADPH <-> nitrite + H2O + NADP(+) | intracellular | 1.7.1.1, 1.7.1.2, 1.7.1.3 | MetaCyc_GHME_1898_MONOMER | -
MNXR33333_i: L-Glutamate:NADP+ oxidoreductase (deaminating) | H2O + NADP(+) + L-glutamate <-> H(+) + NH4(+) + 2-oxoglutarate + NADPH | intracellular | 1.4.1.13, 1.4.1.2, 1.4.1.3, 1.4.1.4 | Cphamn1_0673 or Cphamn1_1110 or MetaCyc_GHME_477_MONOMER or MetaCyc_GHME_695_MONOMER or MetaCyc_GHME_2514_MONOMER | -
MNXR32818_i: L-glutamate:NAD+ oxidoreductase (deaminating) | H2O + NAD(+) + L-glutamate <-> H(+) + NADH(2-) + NH4(+) + 2-oxoglutarate | intracellular | 1.4.1.2, 1.4.1.3, 1.4.1.4 | Cphamn1_0673 or Cphamn1_1110 | -
MNXR10236_i: nitrite:NAD+ oxidoreductase | H(+) + NADH(2-) + nitrate <-> nitrite + H2O + NAD(+) | intracellular | 1.17.3.2, 1.7.1.1, 1.7.1.2 | - | -
MNXR7368_i: ammonia:NAD+ oxidoreductase | 2 H(+) + NADH(2-) + hydroxylamine <-> NH4(+) + H2O + NAD(+) | intracellular | 1.7.1.10, 1.7.99.1 | MetaCyc_GHME_528_MONOMER | -
MNXR14622_i: Nitrile aminohydrolase | 2 H2O + a nitrile <-> NH4(+) + fatty acid anion | intracellular | 3.5.5.1, 3.5.5.2, 3.5.5.5, 3.5.5.7 | Cphamn1_1310 or MetaCyc_GHME_871_MONOMER or MetaCyc_GHME_1347_MONOMER or MetaCyc_GHME_1776_MONOMER | -
MNXR59798_i: Reduced flavodoxin:dinitrogen oxidoreductase (ATP-hydrolysing) | H2O + ATP + 6 a reduced flavodoxin + dinitrogen <-> 2 NH4(+) + 6 an oxidized flavodoxin + ADP + phosphate | intracellular | 1.19.6.1 | Cphamn1_1751 or Cphamn1_1754 or Cphamn1_1755 | -
MNXR55794_i: Nitrite reductase (NAD(P)H) | 5 H(+) + nitrite + 3 NADPH <-> NH4(+) + 2 H2O + 3 NADP(+) | intracellular | 1.7.1.4 | - | -
MNXR6370_i: Carbon-dioxide:ammonia ligase (ADP-forming,carbamate-phosphorylating) | 3 H(+) + carbamoyl phosphate(2-) + 2 ADP + phosphate <-> CO(2) + NH4(+) + H2O + 2 ATP | intracellular | 6.3.4.16 | MetaCyc_GHME_2402_MONOMER | -
MNXR2856_i: carbonate hydro-lyase (carbon-dioxide-forming) | H(+) + bicarbonate <-> CO(2) + H2O | intracellular | 1.6.5.4, 4.2.1.1 | Cphamn1_1369 or MetaCyc_GHME_1406_MONOMER | -
MNXR56726_i: nitrite:acceptor oxidoreductase | nitrite + H2O + an oxidized electron acceptor <-> nitrate + AH2 | intracellular | 1.7.99.4 | MetaCyc_GHME_1898_MONOMER | -

Genes: Cphamn1_0673, Cphamn1_1110, MetaCyc_GHME_477_MONOMER, MetaCyc_GHME_695_MONOMER, MetaCyc_GHME_2514_MONOMER, Cphamn1_0953, MetaCyc_GHME_978_MONOMER, Cphamn1_0672, MetaCyc_GHME_2368_MONOMER, MetaCyc_GHME_694_MONOMER, Cphamn1_1751, Cphamn1_1754, Cphamn1_1755, MetaCyc_GHME_962_MONOMER, MetaCyc_GHME_1796_MONOMER, MetaCyc_GHME_1799_MONOMER, MetaCyc_GHME_1800_MONOMER, MetaCyc_GHME_1801_MONOMER, MetaCyc_GHME_1802_MONOMER, MetaCyc_GHME_2310_MONOMER, Cphamn1_1310, MetaCyc_GHME_871_MONOMER, MetaCyc_GHME_1347_MONOMER, MetaCyc_GHME_1776_MONOMER, Cphamn1_1369, MetaCyc_GHME_1406_MONOMER, MetaCyc_GHME_1898_MONOMER, MetaCyc_GHME_528_MONOMER, MetaCyc_GHME_2402_MONOMER